# Cardiolipin Biosynthesis CL(i-12:0/a-21:0/i-20:0/a-13:0)[rac] (PW438007)

Organism: Mus musculus
Category: Metabolic
Propagated by homology from PW375953

## Description
Cardiolipin (CL) is an important component of the inner mitochondrial membrane where it constitutes about 20% of the total lipid composition. It is essential for the optimal function of numerous enzymes that are involved in mitochondrial energy metabolism (Wikipedia). Cardiolipin biosynthesis occurs mainly in the mitochondria, but there also exists an alternative synthesis route for CDP-diacylglycerol that takes place in the endoplasmic reticulum. This second route may supplement this pathway. All membrane-localized enzymes are coloured dark green in the image. First, dihydroxyacetone phosphate (or glycerone phosphate) from glycolysis is used by the cytosolic enzyme glycerol-3-phosphate dehydrogenase [NAD(+)] to synthesize sn-glycerol 3-phosphate. Second, the mitochondrial outer membrane enzyme glycerol-3-phosphate acyltransferase esterifies an acyl-group to the sn-1 position of sn-glycerol 3-phosphate to form 1-acyl-sn-glycerol 3-phosphate (lysophosphatidic acid or LPA). Third, the enzyme 1-acyl-sn-glycerol-3-phosphate acyltransferase converts LPA into phosphatidic acid (PA or 1,2-diacyl-sn-glycerol 3-phosphate) by esterifying an acyl-group to the sn-2 position of the glycerol backbone. PA is then transferred to the inner mitochondrial membrane to continue cardiolipin synthesis. Fourth, magnesium-dependent phosphatidate cytidylyltransferase catalyzes the conversion of PA into CDP-diacylglycerol. Fifth, CDP-diacylglycerol--glycerol-3-phosphate 3-phosphatidyltransferase synthesizes phosphatidylglycerophosphate (PGP). Sixth, phosphatidylglycerophosphatase and protein-tyrosine phosphatase dephosphorylates PGP to form phosphatidylglycerol (PG). Last, cardiolipin synthase catalyzes the synthesis of cardiolipin by transferring a phosphatidyl group from a second CDP-diacylglycerol to PG. It requires a divalent metal cation cofactor.

## Reactions among these elements
1. Dihydroxyacetone phosphate + NADH => Glycerol 3-phosphate + NAD; catalyst: Glycerol-3-phosphate dehydrogenase [NAD(+)], cytoplasmic (Gpd1)
2. Isododecanoyl-CoA + Glycerol 3-phosphate => Coenzyme A + LysoPA(i-12:0/0:0); catalyst: Glycerol-3-phosphate acyltransferase
3. LysoPA(i-12:0/0:0) + Anteisoheneicosanoyl-CoA => PA(i-12:0/a-21:0) + Coenzyme A; catalyst: 1-Acyl-sn-glycerol-3-phosphate acyltransferase epsilon
4. Cytidine triphosphate + PA(i-12:0/a-21:0) => Pyrophosphate + CDP-DG(i-12:0/a-21:0); catalyst: Phosphatidate cytidylyltransferase 2
5. CDP-DG(i-12:0/a-21:0) + Glycerol 3-phosphate => PGP(i-12:0/a-21:0) + Cytidine monophosphate; catalyst: CDP-diacylglycerol--glycerol-3-phosphate 3-phosphatidyltransferase, mitochondrial

## Proteins
Glycerol-3-phosphate dehydrogenase [NAD(+)], cytoplasmic (Gpd1, P13707); Glycerol-3-phosphate dehydrogenase [NAD(+)], cytoplasmic (Gpd1, Q5DTS5); 1-Acyl-sn-glycerol-3-phosphate acyltransferase epsilon (Agpat5, Q9D1E8); 1-acyl-sn-glycerol-3-phosphate acyltransferase epsilon (Agpat5, Q8CGN6); Phosphatidate cytidylyltransferase 2 (Cds2, Q99L43); Phosphatidate cytidylyltransferase 2 (Cds2, Q6NSU1); CDP-diacylglycerol--glycerol-3-phosphate 3-phosphatidyltransferase, mitochondrial (Pgs1, Q8BHF7); CDP-diacylglycerol--glycerol-3-phosphate 3-phosphatidyltransferase, mitochondrial (Pgs1, Q8R4R7); Phosphatidylglycerophosphatase and protein-tyrosine phosphatase 1 (Ptpmt1, Q66GT5); Phosphatidylglycerophosphatase and protein-tyrosine phosphatase 1 (Ptpmt1, Q9D622); Glycerol-3-phosphate acyltransferase; Cardiolipin synthase

## Genes in the diagram
Gpam, Crls1

## Metabolites
Anteisoheneicosanoyl-CoA; CDP-DG(i-12:0/a-21:0); CDP-DG(i-20:0/a-13:0); Coenzyme A; Cytidine monophosphate; Cytidine triphosphate; Dihydroxyacetone phosphate; Glycerol 3-phosphate; Hydrogen Ion; Isododecanoyl-CoA; LysoPA(i-12:0/0:0); NAD; NADH; PA(i-12:0/a-21:0); PG(16:0/16:0); PGP(i-12:0/a-21:0); Phosphate; Pyrophosphate; Water